One subsystem of Pichia pastoris (Fxe/biomodels), a genome-scale metabolic model of Komagataella pastoris: 16 reactions.

1. L-Cystine ER transport
   L-Cystine [endoplasmic reticulum] <=> L-Cystine [cytoplasm]

2. CoA ER transport
   CoA [endoplasmic reticulum] <=> CoA [cytoplasm]

3. Palmitoyl-CoA ER transport
   Palmitoyl-CoA [cytoplasm] <=> Palmitoyl-CoA [endoplasmic reticulum]

4. Acetate ER transport
   Acetate [endoplasmic reticulum] <=> Acetate [cytoplasm]

5. UMP ER transport
   UMP [endoplasmic reticulum] => UMP [cytoplasm]

6. Orthophosphate ER transport
   Orthophosphate [endoplasmic reticulum] + H+ [endoplasmic reticulum] <=> Orthophosphate [cytoplasm] + H+ [cytoplasm]

7. H2O ER transport
   H2O [vacuole] <=> H2O [endoplasmic reticulum]

8. ATP ER transport
   ATP [cytoplasm] <=> ATP [endoplasmic reticulum]

9. ADP ER transport
   ADP [cytoplasm] <=> ADP [endoplasmic reticulum]

10. H2O2 ER transport
   H2O2 [endoplasmic reticulum] <=> H2O2 [cytoplasm]

11. 1-Phosphatidyl-D-myo-inositol ER transport
   1-Phosphatidyl-D-myo-inositol [endoplasmic reticulum] <=> 1-Phosphatidyl-D-myo-inositol [cytoplasm]

12. CDP ER transport
   CDP [endoplasmic reticulum] <=> CDP [cytoplasm]

13. ADP ER transport
   ATP [cytoplasm] + ADP [endoplasmic reticulum] + H+ [endoplasmic reticulum] <=> ADP [cytoplasm] + H+ [cytoplasm] + ATP [endoplasmic reticulum]

14. UDP-glucose ER transport
   UDP-glucose [cytoplasm] <=> UDP-glucose [endoplasmic reticulum]

15. GDP-mannose ER transport
   GDP-mannose [cytoplasm] <=> GDP-mannose [endoplasmic reticulum]

16. CTP ER transport
   CTP [cytoplasm] <=> CTP [endoplasmic reticulum]

Subsystem: ER transport